AGORA2 Lactobacillus rhamnosus ATCC 21052: Nucleotide sugar metabolism
Organism: Lactobacillus rhamnosus ATCC 21052
4 reactions and 8 genes.
Reactions are grouped by the subsystem they have in other AGORA2 strains.

1. CDP-3,6-dideoxy-D-glucose 2-epimerase (DDOGE)
   CDP-3,6-dideoxy-D-glucose <-> CDP-3,6-dideoxy-D-mannose  (cytoplasm)
   Genes: WP_005714653.1 or HMPREF0541_RS02360

2. Glucose-1-Phosphate Thymidylyltransferase (G1PTT), EC 2.7.7.24
   dTTP + D-Glucose 1-phosphate + H+ -> dTDP-glucose(2-) + Diphosphate  (cytoplasm)
   Genes: rfbA or HMPREF0541_RS02170

3. DTDPglucose 4, 6-Dehydratase (TDPGDH), EC 4.2.1.46
   dTDP-glucose(2-) -> dTDP-4-dehydro-6-deoxy-alpha-D-glucose(2-) + H2O  (cytoplasm)
   Genes: HMPREF0541_RS02180 or rfbB

4. ATP:D-ribose-5-phosphate 1-phosphotransferase (R5PPT)
   ATP + alpha-D-Ribose 5-phosphate <-> ADP + H+ + D-Ribose 1,5-bisphosphate  (cytoplasm)
   Genes: EL173_RS06120 or HMPREF0541_RS00925

Genes: WP_005714653.1, HMPREF0541_RS02360, rfbA, HMPREF0541_RS02170, EL173_RS06120, HMPREF0541_RS00925, HMPREF0541_RS02180, rfbB